De Novo Triacylglycerol Biosynthesis TG(24:0/22:5(4Z,7Z,10Z,13Z,16Z)/22:4(7Z,10Z,13Z,16Z)) (SMP0020505, PW021380)

Organism: Homo sapiens
Category: Metabolite Pathway / Metabolic

Reactions and transport:
1. NADH + Dihydroxyacetone phosphate + Hydrogen Ion => NAD + Glycerol 3-phosphate; catalyst: Glycerol-3-phosphate dehydrogenase [NAD(+)], cytoplasmic (GPD1)
2. Tetracosanoyl-CoA + Glycerol 3-phosphate => Coenzyme A + LPA(24:0/0:0); catalyst: Glycerol-3-phosphate acyltransferase 1, mitochondrial (GPAM)
3. Osbondoyl-CoA + LPA(24:0/0:0) => Coenzyme A + PA(24:0/22:5(4Z,7Z,10Z,13Z,16Z)); catalyst: 1-acyl-sn-glycerol-3-phosphate acyltransferase alpha (AGPAT1)
4. Water + PA(24:0/22:5(4Z,7Z,10Z,13Z,16Z)) => Phosphate + DG(24:0/22:5(4Z,7Z,10Z,13Z,16Z)/0:0); catalyst: Phosphatidate phosphatase LPIN1 (LPIN1)
5. Adrenoyl-CoA + DG(24:0/22:5(4Z,7Z,10Z,13Z,16Z)/0:0) => Coenzyme A + TG(24:0/22:5(4Z,7Z,10Z,13Z,16Z)/22:4(7Z,10Z,13Z,16Z)); catalyst: Diacylglycerol O-acyltransferase 1 (DGAT1)

Linked pathways:
Glycolysis via Dihydroxyacetone phosphate

Proteins:
Glycerol-3-phosphate acyltransferase 1, mitochondrial (GPAM, Q9HCL2); Glycerol-3-phosphate dehydrogenase [NAD(+)], cytoplasmic (GPD1, P21695); 1-acyl-sn-glycerol-3-phosphate acyltransferase alpha (AGPAT1, Q99943); Diacylglycerol O-acyltransferase 1 (DGAT1, O75907); Phosphatidate phosphatase LPIN1 (LPIN1, Q14693)

Metabolites:
Adrenoyl-CoA; Coenzyme A; DG(24:0/22:5(4Z,7Z,10Z,13Z,16Z)/0:0); Dihydroxyacetone phosphate; Glycerol 3-phosphate; Hydrogen Ion; LPA(24:0/0:0); NAD; NADH; Osbondoyl-CoA; PA(24:0/22:5(4Z,7Z,10Z,13Z,16Z)); Phosphate; TG(24:0/22:5(4Z,7Z,10Z,13Z,16Z)/22:4(7Z,10Z,13Z,16Z)); Tetracosanoyl-CoA; Water

Summary:
A triglyceride (TG, triacylglycerol, TAG, or triacylglyceride) is an ester derived from glycerol and three fatty acids. Triglycerides are the main constituents of body fat in humans and other animals, as well as vegetable fat. They are also present in the blood to enable the bidirectional transference of adipose fat and blood glucose from the liver, and are a major component of human skin oils. (Wikipedia) De novo biosynthesis of triglycerides is also known as the phosphatidic acid pathway, and it is mainly associated with the liver and adipose tissue. All membrane-localized enzymes are coloured dark green in the image. First, dihydroxyacetone phosphate (or glycerone phosphate) from glycolysis is used by the cytosolic enzyme glycerol-3-phosphate dehydrogenase [NAD(+)] to synthesize sn-glycerol 3-phosphate. Second, the mitochondrial outer membrane enzyme glycerol-3-phosphate acyltransferase esterifies an acyl-group to the sn-1 position of sn-glycerol 3-phosphate to form 1-acyl-sn-glycerol 3-phosphate (lysophosphatidic acid or LPA). The next three steps are localized to the endoplasmic reticulum membrane. The enzyme 1-acyl-sn-glycerol-3-phosphate acyltransferase converts LPA into phosphatidic acid (1,2-diacyl-sn-glycerol 3-phosphate) by esterifying an acyl-group to the sn-2 position of the glycerol backbone. Next, magnesium-dependent phosphatidate phosphatase catalyzes the conversion of phosphatidic acid into diacylglycerol. Last, the enzyme diacylglycerol O-acyltransferase synthesizes triacylglycerol from diacylglycerol and a fatty acyl-CoA.

References:
PMID 18238778, PMID 21873652, PMID 16214399, PMID 8944226, PMID 24549054, PMID 7772607, PMID 14702039, PMID 17974005